Organism: Caenorhabditis elegans
Category: Metabolite Pathway / Metabolic

Reactions and transport:
1. NADH + Dihydroxyacetone phosphate + Hydrogen Ion => NAD + Glycerol 3-phosphate; enzyme: Glycerol-3-phosphate dehydrogenase [NAD(+)], cytoplasmic (gpdh-2)
2. Isoheptadecanoyl-CoA + Glycerol 3-phosphate => Coenzyme A + LPA(i-17:0/0:0); enzyme: Probable glycerol-3-phosphate acyltransferase, mitochondrial (acl-6)
3. Transport: LPA(i-17:0/0:0) [Mitochondrial Outer Membrane] => LPA(i-17:0/0:0) [Endoplasmic Reticulum Membrane]
4. Linoleoyl-CoA + LPA(i-17:0/0:0) => Coenzyme A + PA(i-17:0/18:2(9Z,12Z)); enzyme: Putative 1-acyl-sn-glycerol-3-phosphate acyltransferase acl-1 (acl-1)
5. Water + PA(i-17:0/18:2(9Z,12Z)) => DG(i-17:0/18:2(9Z,12Z)/0:0) + Phosphate; enzyme: LiPIN (Mammalian lipodystrophy associated) homolog (lpin-1)
6. DG(i-17:0/18:2(9Z,12Z)/0:0) + Linoleoyl-CoA => Coenzyme A + TG(i-17:0/18:2(9Z,12Z)/18:2(9Z,12Z)); enzyme: O-acyltransferase (mboa-2)

Linked pathways:
Glycolysis via Dihydroxyacetone phosphate

Proteins:
Probable glycerol-3-phosphate dehydrogenase 2 (gpdh-2, P34517); O-acyltransferase (mboa-2, Q9NCE1); LiPIN (Mammalian lipodystrophy associated) homolog (lpin-1, Q9XXT5); Putative 1-acyl-sn-glycerol-3-phosphate acyltransferase acl-1 (acl-1, Q93841); Probable glycerol-3-phosphate acyltransferase, mitochondrial (acl-6, Q22949)

Metabolites:
Coenzyme A; DG(i-17:0/18:2(9Z,12Z)/0:0); Dihydroxyacetone phosphate; Glycerol 3-phosphate; Hydrogen Ion; Isoheptadecanoyl-CoA; LPA(i-17:0/0:0); Linoleoyl-CoA; NAD; NADH; PA(i-17:0/18:2(9Z,12Z)); Phosphate; TG(i-17:0/18:2(9Z,12Z)/18:2(9Z,12Z)); Water

Description:
A triglyceride (TG, triacylglycerol, TAG, or triacylglyceride) is an ester derived from glycerol and three fatty acids. Triglycerides are the main constituents of body fat in humans and other animals, as well as vegetable fat (Wikipedia). De novo biosynthesis of triglycerides is also known as the phosphatidic acid pathway. All membrane-localized enzymes are coloured dark green in the image. First, dihydroxyacetone phosphate (or glycerone phosphate) from glycolysis is used by the cytoplasmic enzyme glycerol-3-phosphate dehydrogenase [NAD(+)] to synthesize sn-glycerol 3-phosphate. Second, the mitochondrial outer membrane enzyme glycerol-3-phosphate acyltransferase esterifies an acyl-group to the sn-1 position of sn-glycerol 3-phosphate to form 1-acyl-sn-glycerol 3-phosphate (lysophosphatidic acid or LPA). The next three steps are localized to the endoplasmic reticulum membrane. The enzyme 1-acyl-sn-glycerol-3-phosphate acyltransferase converts LPA into phosphatidic acid (1,2-diacyl-sn-glycerol 3-phosphate) by esterifying an acyl-group to the sn-2 position of the glycerol backbone. Next, phosphatidate phosphatase catalyzes the conversion of phosphatidic acid into diacylglycerol. Last, the enzyme diacylglycerol O-acyltransferase synthesizes triacylglycerol from diacylglycerol and a fatty acyl-CoA.

References:
PMID 8944226, PMID 28978773, PMID 26121959, PMID 7906398, PMID 9851916, PMID 11171173

Pathway: De Novo Triacylglycerol Biosynthesis TG(i-17:0/18:2(9Z,12Z)/18:2(9Z,12Z)) (SMP0085995, PW087014)